De Novo Triacylglycerol Biosynthesis TG(a-25:0/a-15:0/a-15:0) (SMP0110815, PW111858)

Organism: Bos taurus
Category: Metabolic

Description:
A triglyceride (TG, triacylglycerol, TAG, or triacylglyceride) is an ester derived from glycerol and three fatty acids. Triglycerides are the main constituents of body fat in humans and other animals, as well as vegetable fat. They are also present in the blood to enable the bidirectional transference of adipose fat and blood glucose from the liver, and are a major component of human skin oils (Wikipedia). De novo biosynthesis of triglycerides is also known as the phosphatidic acid pathway, and it is mainly associated with the liver and adipose tissue. All membrane-localized enzymes are coloured dark green in the image. First, dihydroxyacetone phosphate (or glycerone phosphate) from glycolysis is used by the cytosolic enzyme glycerol-3-phosphate dehydrogenase [NAD(+)] to synthesize sn-glycerol 3-phosphate. Second, the mitochondrial outer membrane enzyme glycerol-3-phosphate acyltransferase esterifies an acyl-group to the sn-1 position of sn-glycerol 3-phosphate to form 1-acyl-sn-glycerol 3-phosphate (lysophosphatidic acid or LPA). The next three steps are localized to the endoplasmic reticulum membrane. The enzyme 1-acyl-sn-glycerol-3-phosphate acyltransferase converts LPA into phosphatidic acid (1,2-diacyl-sn-glycerol 3-phosphate) by esterifying an acyl-group to the sn-2 position of the glycerol backbone. Next, magnesium-dependent phosphatidate phosphatase catalyzes the conversion of phosphatidic acid into diacylglycerol. Last, the enzyme diacylglycerol O-acyltransferase synthesizes triacylglycerol from diacylglycerol and a fatty acyl-CoA.

Steps:
1. NADH + Dihydroxyacetone phosphate + Hydrogen Ion => NAD + Glycerol 3-phosphate; catalysed by Glycerol-3-phosphate dehydrogenase [NAD(+)], cytoplasmic (GPD1)
2. Anteisopentacosanoyl-CoA + Glycerol 3-phosphate => Coenzyme A + LPA(a-25:0/0:0); catalysed by Dihydroxyacetone phosphate acyltransferase (GNPAT)
3. Transport: LPA(a-25:0/0:0) [Mitochondrial Outer Membrane] => LPA(a-25:0/0:0) [Endoplasmic Reticulum Membrane]
4. LPA(a-25:0/0:0) + Anteisopentadecanoyl-CoA => Coenzyme A + PA(a-25:0/a-15:0); catalysed by 1-acyl-sn-glycerol-3-phosphate acyltransferase alpha (AGPAT1)
5. Water + PA(a-25:0/a-15:0) => DG(a-25:0/a-15:0/0:0) + Phosphate; catalysed by Lipin 1 (LPIN1)
6. Anteisopentadecanoyl-CoA + DG(a-25:0/a-15:0/0:0) => Coenzyme A + TG(a-25:0/a-15:0/a-15:0); catalysed by Diacylglycerol O-acyltransferase 1 (DGAT1)

Linked pathways:
Glycolysis via Dihydroxyacetone phosphate

Proteins:
Glycerol-3-phosphate dehydrogenase [NAD(+)], cytoplasmic (GPD1, Q5EA88); Dihydroxyacetone phosphate acyltransferase (GNPAT, A4IF87); Lipin 1 (LPIN1, E1BPE8); Diacylglycerol O-acyltransferase 1 (DGAT1, Q8MK44); 1-acyl-sn-glycerol-3-phosphate acyltransferase alpha (AGPAT1, Q95JH2)

Metabolites:
Anteisopentacosanoyl-CoA; Anteisopentadecanoyl-CoA; Coenzyme A; DG(a-25:0/a-15:0/0:0); Dihydroxyacetone phosphate; Glycerol 3-phosphate; Hydrogen Ion; LPA(a-25:0/0:0); NAD; NADH; PA(a-25:0/a-15:0); Phosphate; TG(a-25:0/a-15:0/a-15:0); Water